Lactobacillus brantae DSM 23927 (Tjmoutinho/Lactobacillus): Reactions with no subsystem (part 1 of 2)
Organism: Lacticaseibacillus brantae DSM 23927
245 reactions and 168 genes.

1. N-Acyl-L-aspartate amidohydrolase, EC 3.5.1.15
   H2O + N-Acyl-L-aspartate <-> L-Aspartate + Carboxylic acid  (cytosol)
   Genes: 1423727_._3_._peg_._1522

2. aminopeptidase, EC 3.4.13.18
   H2O + gly-asp-L <-> Glycine + L-Aspartate  (cytosol)
   Genes: (1423727_._3_._peg_._128 or 1423727_._3_._peg_._1882) or 1423727_._3_._peg_._538

3. Gly-Phe aminopeptidase, EC 3.4.11.2
   H2O + Gly-Phe <-> Glycine + L-Phenylalanine  (cytosol)
   Genes: (1423727_._3_._peg_._128 or 1423727_._3_._peg_._1882) or 1423727_._3_._peg_._538

4. aminopeptidase, EC 3.4.13.18
   H2O + L-alanylglycine <-> Glycine + L-Alanine  (cytosol)
   Genes: (1423727_._3_._peg_._128 or 1423727_._3_._peg_._1882) or 1423727_._3_._peg_._538

5. Gly-Try aminopeptidase, EC 3.4.11.2
   H2O + Gly-Tyr <-> Glycine + L-Tyrosine  (cytosol)
   Genes: (1423727_._3_._peg_._128 or 1423727_._3_._peg_._1882) or 1423727_._3_._peg_._538

6. aminopeptidase, EC 3.4.13.18
   H2O + Gly-Gln <-> Glycine + L-Glutamine  (cytosol)
   Genes: (1423727_._3_._peg_._128 or 1423727_._3_._peg_._1882) or 1423727_._3_._peg_._538

7. Gly-Cys aminopeptidase, EC 3.4.11.2
   H2O + Gly-Cys <-> Glycine + L-Cysteine  (cytosol)
   Genes: (1423727_._3_._peg_._128 or 1423727_._3_._peg_._1882) or 1423727_._3_._peg_._538

8. methionyl aminopeptidase
   H2O + gly-glu-L <-> L-Glutamate + Glycine  (cytosol)
   Genes: (1423727_._3_._peg_._128 or 1423727_._3_._peg_._1882) or 1423727_._3_._peg_._538

9. 10-Formyltetrahydrofolate:L-glutamate ligase (ADP-forming), EC 6.3.2.12, 6.3.2.17
   ATP + L-Glutamate + 10-Formyltetrahydrofolate -> ADP + Phosphate + H+ + 10-Formyl-THF-L-glutamate  (cytosol)
   Genes: 1423727_._3_._peg_._196 and 1423727_._3_._peg_._196

10. methionyl aminopeptidase
   H2O + ala-L-glu-L <-> L-Glutamate + L-Alanine  (cytosol)
   Genes: (1423727_._3_._peg_._128 or 1423727_._3_._peg_._1882) or 1423727_._3_._peg_._538

11. 4-Hydroxy-L-glutamate:2-oxoglutarate aminotransferase, EC 2.6.1.23
   2-Oxoglutarate + 4-Hydroxy-L-glutamate <-> L-Glutamate + 4-Hydroxy-2-oxoglutarate  (cytosol)
   Genes: 1423727_._3_._peg_._387

12. ATP:L-glutamate 1-phosphotransferase, EC 2.7.2.13
   ATP + L-Glutamate + H+ <-> ADP + L-Glutamyl 1-phosphate  (cytosol)
   Genes: 1423727_._3_._peg_._79

13. GramPositiveBiomass auto biomass
   41.2914 ATP + 0.00793966 NAD + 0.00793966 NADP + 0.00793966 CoA + 0.00793966 FAD + 0.00793966 Pyridoxal phosphate + 0.00793966 S-Adenosyl-L-methionine + 0.261005 L-Glutamate + 0.00793966 Heme + 0.00793966 Mn2+ + 0.409331 Glycine + 0.00793966 Zn2+ + 0.267561 L-Alanine + 0.0424026 GTP + 0.323695 L-Lysine + 0.148326 L-Aspartate + 0.00793966 GSH + 0.00793966 Sulfate + 0.193398 L-Arginine + 0.0261242 CTP + 0.261005 L-Glutamine + 0.216753 L-Serine + 0.00793966 TPP + 0.00793966 Cu2+ + 0.113498 L-Methionine + 0.0282247 UTP + 0.00793966 Ca2+ + 0.0544956 L-Tryptophan + 0.176189 L-Phenylalanine + 41.257 H+ + 0.11104 L-Tyrosine + 0.056954 L-Cysteine + 0.00793966 Tetrahydrofolate + 0.00793966 Cl- + 0.34746 L-Leucine + 0.0141143 dATP + 0.00793966 Putrescine + 0.0819482 L-Histidine + 0.161028 L-Proline + 0.148326 L-Asparagine + 0.00793966 Co2+ + 0.307716 L-Valine + 0.186842 L-Threonine + 0.00793966 Calomide + 0.00793966 10-Formyltetrahydrofolate + 0.00793966 K+ + 0.00793966 Riboflavin + 0.0127598 dGTP + 0.00793966 Mg + 0.00793966 Spermidine + 0.270429 L-Isoleucine + 0.00793966 5-Methyltetrahydrofolate + 0.0127598 dCTP + 0.0141143 TTP + 0.00793966 Siroheme + 0.00180606 Bactoprenyl diphosphate + 0.00793966 Fe2+ + 0.00793966 fe3 + 0.00180606 tcam + 0.00793966 ACP + 0.00793966 2-Demethylmenaquinone 8 + 0.00793966 Menaquinone 8 + 0.00858713 phosphatidylethanolamine dioctadecanoyl + 0.00858713 Phosphatidylglycerol dioctadecanoyl + 0.00793966 Ubiquinone-8 + 0.00180606 Peptidoglycan polymer (n subunits) + 0.00180606 glycerol teichoic acid (n=45), linked, unsubstituted + 0.00180606 glycerol teichoic acid (n=45), linked, D-ala substituted + 0.00180606 glycerol teichoic acid (n=45), linked, glucose substituted + 0.00858713 Diisoheptadecanoylphosphatidylethanolamine + 0.00858713 Dianteisoheptadecanoylphosphatidylethanolamine + 0.00858713 Diisoheptadecanoylphosphatidylglycerol + 0.00858713 Dianteisoheptadecanoylphosphatidylglycerol + 0.00180606 Stearoyllipoteichoic acid (n=24), linked, unsubstituted + 0.00180606 Isoheptadecanoyllipoteichoic acid (n=24), linked, unsubstituted + 0.00180606 Anteisoheptadecanoyllipoteichoic acid (n=24), linked, unsubstituted + 0.00180606 Stearoyllipoteichoic acid (n=24), linked, glucose substituted + 0.00180606 Isoheptadecanoyllipoteichoic acid (n=24), linked, glucose substituted + 0.00180606 Anteisoheptadecanoyllipoteichoic acid (n=24), linked, glucose substituted + 0.00180606 Stearoyllipoteichoic acid (n=24), linked, N-acetyl-D-glucosamine + 0.00180606 Isoheptadecanoyllipoteichoic acid (n=24), linked, N-acetyl-D-glucosamine + 0.00180606 Anteisoheptadecanoyllipoteichoic acid (n=24), linked, N-acetyl-D-glucosamine + 0.00180606 Stearoyllipoteichoic acid (n=24), linked, D-alanine substituted + 0.00180606 Isoheptadecanoyllipoteichoic acid (n=24), linked, D-alanine substituted + 0.00180606 Anteisoheptadecanoyllipoteichoic acid (n=24), linked, D-alanine substituted + 0.00858713 Stearoylcardiolipin (B. subtilis) + 0.00858713 Isoheptadecanoylcardiolipin (B. subtilis) + 0.00858713 Anteisoheptadecanoylcardiolipin (B. subtilis) + Protein biosynthesis + DNA replication + RNA transcription -> 45.354 H2O + 41.257 ADP + 41.2491 Phosphate + 0.184894 PPi + 0.00793966 Dimethylbenzimidazole + 0.00793966 Cobinamide + Biomass + 0.00793966 apo-ACP + 0.00722423 Peptidoglycan polymer (n-1 subunits)  (cytosol)

14. Peptidoglycan subunit synthesis
   Undecaprenyl-diphospho-N-acetylmuramoyl--N-acetylglucosamine-L-ala-D-glu-meso-2-6-diaminopimeloyl-D-ala-D-ala + Peptidoglycan polymer (n-1 subunits) <-> Bactoprenyl diphosphate + Peptidoglycan polymer (n subunits)  (cytosol)
   Genes: 1423727_._3_._peg_._1705 or 1423727_._3_._peg_._184 or 1423727_._3_._peg_._383

15. Teichoic acid (unsubstituted) export, EC 3.6.3.40
   Prenol-45n teichoic acid + Peptidoglycan polymer (n-1 subunits) -> H+ + Undecaprenylphosphate + glycerol teichoic acid (n=45), linked, unsubstituted  (cytosol)

16. Teichoic acid (glucose substituted) export, EC 3.6.3.40
   Prenol-45n teichoic acid-glucose substituted + Peptidoglycan polymer (n-1 subunits) -> H+ + Undecaprenylphosphate + glycerol teichoic acid (n=45), linked, glucose substituted  (cytosol)

17. Teichoic acid (D-alanine substituted) export, EC 3.6.3.40
   Prenol-45n teichoic acid-alanine substituted + Peptidoglycan polymer (n-1 subunits) -> H+ + Undecaprenylphosphate + glycerol teichoic acid (n=45), linked, D-ala substituted  (cytosol)

18. methionyl aminopeptidase
   H2O + ala-L-Thr-L <-> L-Alanine + L-Threonine  (cytosol)
   Genes: (1423727_._3_._peg_._128 or 1423727_._3_._peg_._1882) or 1423727_._3_._peg_._538

19. aminopeptidase, EC 3.4.13.18
   H2O + Ala-Gln <-> L-Alanine + L-Glutamine  (cytosol)
   Genes: (1423727_._3_._peg_._128 or 1423727_._3_._peg_._1882) or 1423727_._3_._peg_._538

20. aminopeptidase, EC 3.4.13.18
   H2O + ala-L-asp-L <-> L-Alanine + L-Aspartate  (cytosol)
   Genes: (1423727_._3_._peg_._128 or 1423727_._3_._peg_._1882) or 1423727_._3_._peg_._538

21. aminopeptidase, EC 3.4.13.18
   H2O + Ala-His <-> L-Alanine + L-Histidine  (cytosol)
   Genes: (1423727_._3_._peg_._128 or 1423727_._3_._peg_._1882) or 1423727_._3_._peg_._538

22. methionyl aminopeptidase
   H2O + H+ + met-L-ala-L <-> L-Alanine + L-Methionine  (cytosol)
   Genes: (1423727_._3_._peg_._128 or 1423727_._3_._peg_._1882) or 1423727_._3_._peg_._538

23. aminopeptidase, EC 3.4.13.18
   H2O + Gly-Met <-> Glycine + L-Methionine  (cytosol)
   Genes: (1423727_._3_._peg_._128 or 1423727_._3_._peg_._1882) or 1423727_._3_._peg_._538

24. Gly-Leu aminopeptidase, EC 3.4.11.2
   H2O + Gly-Leu <-> Glycine + L-Leucine  (cytosol)
   Genes: (1423727_._3_._peg_._128 or 1423727_._3_._peg_._1882) or 1423727_._3_._peg_._538

25. Glycodeoxycholate amidohydrolase, EC 3.5.1.24
   H2O + Glycodeoxycholate <-> Glycine + Deoxycholate  (cytosol)
   Genes: 1423727_._3_._peg_._819

26. methionyl aminopeptidase
   H2O + gly-asn-L <-> Glycine + L-Asparagine  (cytosol)
   Genes: (1423727_._3_._peg_._128 or 1423727_._3_._peg_._1882) or 1423727_._3_._peg_._538

27. Taurodeoxycholate amidohydrolase, EC 3.5.1.24
   H2O + Taurodeoxycholate <-> Taurine + Deoxycholate  (cytosol)
   Genes: 1423727_._3_._peg_._819

28. thiazole phosphate synthesis
   ATP + L-Tyrosine + L-Cysteine + 1-deoxy-D-xylulose5-phosphate -> H2O + CO2 + PPi + AMP + L-Alanine + 2 H+ + 4-Methyl-5--2-phosphoethyl-thiazole + 4-Hydroxy-benzylalcohol  (cytosol)
   Genes: 1423727_._3_._peg_._233

29. O-Acylcarnitine acylhydrolase, EC 3.1.1.28
   H2O + O-Acylcarnitine <-> Carboxylic acid + H+ + Carnitine  (cytosol)
   Genes: 1423727_._3_._peg_._21

30. rxn07056, EC 3.5.1.1, 3.5.1.12, 3.5.1.19
   H2O + Amide <-> NH3 + Carboxylic acid  (cytosol)
   Genes: 1423727_._3_._peg_._1402

31. isohexadecanoyl-lipoteichoic acid synthesis (n=24), linked, unsubstituted, EC 2.7.8.12
   24 CDPglycerol + Diglucosyl-1,2 diisohexadecanoylglycerol <-> 24 CMP + 24 H+ + Isohexadecanoyllipoteichoic acid (n=24), linked, unsubstituted  (cytosol)
   Genes: 1423727_._3_._peg_._843

32. isohexadecanoyl-lipoteichoic acid synthesis (n=24), unlinked, D-alanine substituted
   24 ATP + 24 D-Alanine + Isohexadecanoyllipoteichoic acid (n=24), linked, unsubstituted -> 24 PPi + 24 AMP + 48 H+ + Isohexadecanoyllipoteichoic acid (n=24), linked, D-alanine substituted  (cytosol)
   Genes: 1423727_._3_._peg_._1693

33. isohexadecanoyl-lipoteichoic acid synthesis (n=24), linked, glucose substituted, EC 2.4.1.52
   24 UDP-glucose + Isohexadecanoyllipoteichoic acid (n=24), linked, unsubstituted <-> 24 UDP + Isohexadecanoyllipoteichoic acid (n=24), linked, glucose substituted  (cytosol)
   Genes: 1423727_._3_._peg_._845

34. (S,S)-Butane-2,3-diol:NAD+ oxidoreductase
   NAD + (S,S)-2,3-Butanediol <-> NADH + H+ + (S)-Acetoin  (cytosol)
   Genes: 1423727_._3_._peg_._1554

35. DNA replication
   -> DNA replication  (cytosol)
   Genes: 1423727_._3_._peg_._1349 and 1423727_._3_._peg_._1350 and 1423727_._3_._peg_._1354 and 1423727_._3_._peg_._1355 and 1423727_._3_._peg_._1359 and 1423727_._3_._peg_._1641 and 1423727_._3_._peg_._266 and 1423727_._3_._peg_._297 and 1423727_._3_._peg_._304 and 1423727_._3_._peg_._305 and 1423727_._3_._peg_._315 and 1423727_._3_._peg_._336 and 1423727_._3_._peg_._342 and 1423727_._3_._peg_._343 and 1423727_._3_._peg_._503 and 1423727_._3_._peg_._523 and 1423727_._3_._peg_._598 and 1423727_._3_._peg_._814

36. ATP:guanidinoethyyl-methyl-phosphate phosphotransferase, EC 2.7.3.7
   ATP + Guanidinoethyl methyl phosphate <-> ADP + H+ + N'-Phosphoguanidinoethyl methyl phosphate  (cytosol)
   Genes: 1423727_._3_._peg_._1812

37. ATP:D-ribose-5-phosphate 1-phosphotransferase, EC 2.7.1.18
   ATP + H+ + ribose-5-phosphate <-> ADP + Ribose 1,5-bisphosphate  (cytosol)
   Genes: 1423727_._3_._peg_._669

38. rxn03463, EC 2.4.99.8
   CMP-N-acetylneuraminate + GT1a <-> CMP + H+ + GQ1  (cytosol)
   Genes: 1423727_._3_._peg_._531

39. 17-O-acetylajmaline O-acetylhydrolase, EC 3.1.1.80
   H2O + 17-O-Acetylajmaline <-> Acetate + H+ + Ajmaline  (cytosol)
   Genes: 1423727_._3_._peg_._688

40. ATP:nucleoside-phosphate phosphotransferase, EC 2.7.4.4
   ATP + Nucleoside phosphate <-> ADP + NDP  (cytosol)
   Genes: 1423727_._3_._peg_._526

41. diacylglycerol kinase (n-C14:1), EC 2.7.1.107
   ATP + 1,2-Diacyl-sn-glycerol ditetradec-7-enoyl <-> ADP + 1,2-ditetradec-7-enoyl-sn-glycerol 3-phosphate  (cytosol)
   Genes: 1423727_._3_._peg_._412

42. CDP-diacylglycerol synthetase (n-C14:1), EC 2.7.7.41
   CTP + 1,2-ditetradec-7-enoyl-sn-glycerol 3-phosphate <-> PPi + H+ + CDP-1,2-ditetradec-7-enoylglycerol  (cytosol)
   Genes: 1423727_._3_._peg_._476

43. Phosphatidylglycerol synthase (n-C14:1), EC 2.7.8.5
   Glycerol-3-phosphate + CDP-1,2-ditetradec-7-enoylglycerol <-> CMP + Phosphatidylglycerophosphate ditetradec-7-enoyl  (cytosol)
   Genes: 1423727_._3_._peg_._35

44. anteisoheptadecanoyl-Diacylglycerol kinase, EC 2.7.1.107
   ATP + 1,2-Dianteisoheptadecanoyl-sn-glycerol <-> ADP + 1,2-dianteisoheptadecanoyl-sn-glycerol 3-phosphate  (cytosol)
   Genes: 1423727_._3_._peg_._412

45. anteisoheptadecanoyl-phosphatidate cytidylyltransferase, EC 2.7.7.41
   CTP + 1,2-dianteisoheptadecanoyl-sn-glycerol 3-phosphate <-> PPi + H+ + CDP-1,2-dianteisoheptadecanoylglycerol  (cytosol)
   Genes: 1423727_._3_._peg_._476

46. anteisoheptadecanoyl-CDPdiacylglycerol:sn-glycerol-3-phosphate 3-phosphatidyltransferase, EC 2.7.8.5
   Glycerol-3-phosphate + CDP-1,2-dianteisoheptadecanoylglycerol <-> CMP + Dianteisoheptadecanoylphosphatidylglycerophosphate  (cytosol)
   Genes: 1423727_._3_._peg_._35

47. anteisoheptadecanoyl-Phosphatidylglycerophosphate phosphohydrolase, EC 3.1.3.27
   H2O + Dianteisoheptadecanoylphosphatidylglycerophosphate -> Phosphate + H+ + Dianteisoheptadecanoylphosphatidylglycerol  (cytosol)

48. anteisoheptadecanoyl-cardiolipin synthase
   2 Dianteisoheptadecanoylphosphatidylglycerol -> Glycerol + Anteisoheptadecanoylcardiolipin (B. subtilis)  (cytosol)

49. Glycerophosphodiester phosphodiesterase (Glycerophosphoglycerol), EC 3.1.4.46
   H2O + Glycerophosphoglycerol <-> H+ + Glycerol-3-phosphate + Glycerol  (cytosol)
   Genes: 1423727_._3_._peg_._1708 or 1423727_._3_._peg_._176

50. isopentadecanoyl-CDPdiacylglycerol:sn-glycerol-3-phosphate 3-phosphatidyltransferase, EC 2.7.8.5
   Glycerol-3-phosphate + CDP-1,2-diisopentadecanoylglycerol <-> CMP + Diisopentadecanoylphosphatidylglycerophosphate  (cytosol)
   Genes: 1423727_._3_._peg_._35

51. anteisopentadecanoyl-CDPdiacylglycerol:sn-glycerol-3-phosphate 3-phosphatidyltransferase, EC 2.7.8.5
   Glycerol-3-phosphate + CDP-1,2-dianteisopentadecanoylglycerol <-> CMP + Dianteisopentadecanoylphosphatidylglycerophosphate  (cytosol)
   Genes: 1423727_._3_._peg_._35

52. Phosphatidylglycerol synthase (n-C16:0), EC 2.7.8.5
   Glycerol-3-phosphate + CDP-1,2-dihexadecanoylglycerol <-> CMP + Phosphatidylglycerophosphate dihexadecanoyl  (cytosol)
   Genes: 1423727_._3_._peg_._35

53. Phosphatidylglycerol synthase (n-C18:1), EC 2.7.8.5
   Glycerol-3-phosphate + CDP-1,2-dioctadec-11-enoylglycerol <-> CMP + Phosphatidylglycerophosphate dioctadec-11-enoyl  (cytosol)
   Genes: 1423727_._3_._peg_._35

54. isohexadecanoyl-CDPdiacylglycerol:sn-glycerol-3-phosphate 3-phosphatidyltransferase, EC 2.7.8.5
   Glycerol-3-phosphate + CDP-1,2-diisohexadecanoylglycerol <-> CMP + Diisohexadecanoylphosphatidylglycerophosphate  (cytosol)
   Genes: 1423727_._3_._peg_._35

55. glycerol-3-phosphate dehydrogenase (menaquinone-8), EC 1.1.99.5
   Glycerol-3-phosphate + Menaquinone 8 -> Glycerone-phosphate + Menaquinol 8  (cytosol)
   Genes: 1423727_._3_._peg_._1280

56. Phosphatidylglycerol synthase (n-C18:0), EC 2.7.8.5
   Glycerol-3-phosphate + CDP-1,2-dioctadecanoylglycerol <-> CMP + Phosphatidylglycerophosphate dioctadecanoyl  (cytosol)
   Genes: 1423727_._3_._peg_._35

57. Phosphatidylglycerol synthase (n-C14:0), EC 2.7.8.5
   Glycerol-3-phosphate + CDP-1,2-ditetradecanoylglycerol <-> CMP + Phosphatidylglycerophosphate ditetradecanoyl  (cytosol)
   Genes: 1423727_._3_._peg_._35

58. isoheptadecanoyl-CDPdiacylglycerol:sn-glycerol-3-phosphate 3-phosphatidyltransferase, EC 2.7.8.5
   Glycerol-3-phosphate + CDP-1,2-diisoheptadecanoylglycerol <-> CMP + Diisoheptadecanoylphosphatidylglycerophosphate  (cytosol)
   Genes: 1423727_._3_._peg_._35

59. isoheptadecanoyl-Phosphatidylglycerophosphate phosphohydrolase, EC 3.1.3.27
   H2O + Diisoheptadecanoylphosphatidylglycerophosphate -> Phosphate + H+ + Diisoheptadecanoylphosphatidylglycerol  (cytosol)

60. isoheptadecanoyl-cardiolipin synthase
   2 Diisoheptadecanoylphosphatidylglycerol -> Glycerol + Isoheptadecanoylcardiolipin (B. subtilis)  (cytosol)

61. isotetradecanoyl-CDPdiacylglycerol:sn-glycerol-3-phosphate 3-phosphatidyltransferase, EC 2.7.8.5
   Glycerol-3-phosphate + CDP-1,2-diisotetradecanoylglycerol <-> CMP + Diisotetradecanoylphosphatidylglycerophosphate  (cytosol)
   Genes: 1423727_._3_._peg_._35

62. Phosphatidylglycerol synthase (n-C12:0), EC 2.7.8.5
   Glycerol-3-phosphate + CDP-1,2-didodecanoylglycerol <-> CMP + Phosphatidylglycerophosphate didodecanoyl  (cytosol)
   Genes: 1423727_._3_._peg_._35

63. Phosphatidylglycerol synthase (n-C16:1), EC 2.7.8.5
   Glycerol-3-phosphate + CDP-1,2-dihexadec-9-enoylglycerol <-> CMP + Phosphatidylglycerophosphate dihexadec-9-enoyl  (cytosol)
   Genes: 1423727_._3_._peg_._35

64. Lysophospholipase L2 (2-acylglycerophosphotidate, n-C18:0), EC 3.1.1.5
   2 H+ + Glycerol-3-phosphate + ocdca -> H2O + 2-octadecanoyl-sn-glycerol 3-phosphate  (cytosol)

65. Phospholipase A1 (phosphatidate, n-C18:0) (periplasm), EC 3.1.1.32
   H+ + ocdca + 2-octadecanoyl-sn-glycerol 3-phosphate -> H2O + 1,2-dioctadecanoyl-sn-glycerol 3-phosphate  (cytosol)

66. CDP-diacylglycerol synthetase (n-C18:0), EC 2.7.7.41
   CTP + 1,2-dioctadecanoyl-sn-glycerol 3-phosphate <-> PPi + H+ + CDP-1,2-dioctadecanoylglycerol  (cytosol)
   Genes: 1423727_._3_._peg_._476

67. diacylglycerol kinase (n-C18:0), EC 2.7.1.107
   ATP + 1,2-Diacyl-sn-glycerol dioctadecanoyl <-> ADP + 1,2-dioctadecanoyl-sn-glycerol 3-phosphate  (cytosol)
   Genes: 1423727_._3_._peg_._412

68. anteisoheptadecanoyl-glycerol-3-phosphate O-acyltransferase, EC 2.3.1.15
   Glycerol-3-phosphate + fa12coa -> CoA + 1-anteisoheptadecanoyl-sn-glycerol 3-phosphate  (cytosol)

69. anteisoheptadecanoyl-1-acylglycerol-3-phosphate O-acyltransferase, EC 2.3.1.51
   fa12coa + 1-anteisoheptadecanoyl-sn-glycerol 3-phosphate -> CoA + H+ + 1,2-dianteisoheptadecanoyl-sn-glycerol 3-phosphate  (cytosol)

70. isoheptadecanoyl-glycerol-3-phosphate O-acyltransferase, EC 2.3.1.15
   Glycerol-3-phosphate + fa11coa -> CoA + 1-isoheptadecanoyl-sn-glycerol 3-phosphate  (cytosol)

71. isoheptadecanoyl-1-acylglycerol-3-phosphate O-acyltransferase, EC 2.3.1.51
   fa11coa + 1-isoheptadecanoyl-sn-glycerol 3-phosphate -> CoA + H+ + 1,2-diisoheptadecanoyl-sn-glycerol 3-phosphate  (cytosol)

72. isoheptadecanoyl-Diacylglycerol kinase, EC 2.7.1.107
   ATP + 1,2-Diisoheptadecanoyl-sn-glycerol <-> ADP + 1,2-diisoheptadecanoyl-sn-glycerol 3-phosphate  (cytosol)
   Genes: 1423727_._3_._peg_._412

73. isoheptadecanoyl-phosphatidate cytidylyltransferase, EC 2.7.7.41
   CTP + 1,2-diisoheptadecanoyl-sn-glycerol 3-phosphate <-> PPi + H+ + CDP-1,2-diisoheptadecanoylglycerol  (cytosol)
   Genes: 1423727_._3_._peg_._476

74. isoheptadecanoyl-CDPdiacylglycerol-serine O-phosphatidyltransferase, EC 2.7.8.8
   L-Serine + CDP-1,2-diisoheptadecanoylglycerol -> CMP + 2 H+ + Diisoheptadecanoylphosphatidylserine  (cytosol)

75. isoheptadecanoyl-phosphatidylserine decarboxylase, EC 4.1.1.65
   2 H+ + Diisoheptadecanoylphosphatidylserine -> CO2 + Diisoheptadecanoylphosphatidylethanolamine  (cytosol)

76. anteisoheptadecanoyl-CDPdiacylglycerol-serine O-phosphatidyltransferase, EC 2.7.8.8
   L-Serine + CDP-1,2-dianteisoheptadecanoylglycerol -> CMP + 2 H+ + Dianteisoheptadecanoylphosphatidylserine  (cytosol)

77. anteisoheptadecanoyl-phosphatidylserine decarboxylase, EC 4.1.1.65
   2 H+ + Dianteisoheptadecanoylphosphatidylserine -> CO2 + Dianteisoheptadecanoylphosphatidylethanolamine  (cytosol)

78. NADH dehydrogenase (menaquinone-8 & 0 protons), EC 1.6.5.3
   NADH + H+ + Menaquinone 8 -> NAD + Menaquinol 8  (cytosol)
   Genes: 1423727_._3_._peg_._1271

79. quinone reductase, EC 1.6.5.2, 1.6.5.3
   NADH + H+ + 2-Demethylmenaquinone 8 -> NAD + 2-Demethylmenaquinol 8  (cytosol)
   Genes: 1423727_._3_._peg_._1271

80. rxn03185, EC 2.4.99.8
   CMP-N-acetylneuraminate + GD1a <-> CMP + H+ + GT1b  (cytosol)
   Genes: 1423727_._3_._peg_._531

81. ATP:sedoheptulose 1-phosphotransferase, EC 2.7.1.3
   ATP + Volemulose <-> ADP + Sedoheptulose 1-phosphate  (cytosol)
   Genes: 1423727_._3_._peg_._1228

82. reduced-riboflavin:NAD+ oxidoreductase, EC 1.5.1.30, 1.5.1.41
   NADH + 2 H+ + Riboflavin <-> NAD + Reduced riboflavin  (cytosol)
   Genes: 1423727_._3_._peg_._534

83. 2-Acetolactate carboxy-lyase, EC 4.1.1.5
   H+ + ALCTT -> CO2 + ACTN  (cytosol)
   Genes: 1423727_._3_._peg_._1720

84. NAD kinase (dTTP), EC 2.7.1.23
   NAD + TTP <-> NADP + H+ + dTDP  (cytosol)
   Genes: 1423727_._3_._peg_._16

85. methionyl aminopeptidase
   H2O + gly-pro-L -> Glycine + L-Proline  (cytosol)
   Genes: (1423727_._3_._peg_._128 or 1423727_._3_._peg_._1882) or 1423727_._3_._peg_._538

86. lactate oxidation, EC 1.1.2.3
   L-Lactate + Ubiquinone-8 -> Pyruvate + Ubiquinol-8  (cytosol)
   Genes: 1423727_._3_._peg_._1743

87. 2-Acetolactate pyruvate-lyase (carboxylating), EC 2.2.1.6
   TPP + ALCTT <-> Pyruvate + 2-Hydroxyethyl-ThPP  (cytosol)
   Genes: 1423727_._3_._peg_._1719

88. isopentadecanoyl-Diacylglycerol kinase, EC 2.7.1.107
   ATP + 1,2-Diisopentadecanoyl-sn-glycerol <-> ADP + 1,2-diisopentadecanoyl-sn-glycerol 3-phosphate  (cytosol)
   Genes: 1423727_._3_._peg_._412

89. isopentadecanoyl-phosphatidate cytidylyltransferase, EC 2.7.7.41
   CTP + 1,2-diisopentadecanoyl-sn-glycerol 3-phosphate <-> PPi + H+ + CDP-1,2-diisopentadecanoylglycerol  (cytosol)
   Genes: 1423727_._3_._peg_._476

90. Biuret amidohydrolase, EC 3.5.1.84
   H2O + H+ + Biuret <-> CO2 + NH3 + Urea  (cytosol)
   Genes: 1423727_._3_._peg_._1907 or 1423727_._3_._peg_._248

91. diacylglycerol kinase (n-C18:1), EC 2.7.1.107
   ATP + 1,2-Diacyl-sn-glycerol dioctadec-11-enoyl <-> ADP + 1,2-dioctadec-11-enoyl-sn-glycerol 3-phosphate  (cytosol)
   Genes: 1423727_._3_._peg_._412

92. CDP-diacylglycerol synthetase (n-C18:1), EC 2.7.7.41
   CTP + 1,2-dioctadec-11-enoyl-sn-glycerol 3-phosphate <-> PPi + H+ + CDP-1,2-dioctadec-11-enoylglycerol  (cytosol)
   Genes: 1423727_._3_._peg_._476

93. diacylglycerol kinase (n-C16:0), EC 2.7.1.107
   ATP + 1,2-Diacyl-sn-glycerol dihexadecanoyl <-> ADP + 1,2-dihexadecanoyl-sn-glycerol 3-phosphate  (cytosol)
   Genes: 1423727_._3_._peg_._412

94. CDP-diacylglycerol synthetase (n-C16:0), EC 2.7.7.41
   CTP + 1,2-dihexadecanoyl-sn-glycerol 3-phosphate <-> PPi + H+ + CDP-1,2-dihexadecanoylglycerol  (cytosol)
   Genes: 1423727_._3_._peg_._476

95. Undecaprenyl-diphospho-N-acetylmuramoyl-(N-acetylglucosamine)-, EC 6.3.1.2
   ATP + NH3 + Undecaprenyl-diphospho-N-acetylmuramoyl-(N-acetylglucosamine)-L-alanyl-D-glutamyl-L-lysyl-D-alanyl-D-alanine -> ADP + Phosphate + H+ + Undecaprenyl-diphospho-N-acetylmuramoyl-(N-acetylglucosamine)-L-alanyl-D-glutaminyl-L-lysyl-D-alanyl-D-alanine  (cytosol)
   Genes: 1423727_._3_._peg_._548

96. guanylate kinase (GMP:dATP)
   H+ + dATP + GMP <-> GDP + dADP  (cytosol)
   Genes: 1423727_._3_._peg_._526

97. rxn03282, EC 1.1.1.1
   NAD + 5beta-Cholestane-3alpha,7alpha,26-triol <-> NADH + H+ + 3alpha,7alpha-Dihydroxy-5beta-cholestan-26-al  (cytosol)
   Genes: 1423727_._3_._peg_._1674

98. RNA transcription
   -> RNA transcription  (cytosol)
   Genes: 1423727_._3_._peg_._1307 and 1423727_._3_._peg_._1308 and 1423727_._3_._peg_._1347 and 1423727_._3_._peg_._1549 and 1423727_._3_._peg_._405 and 1423727_._3_._peg_._471 and 1423727_._3_._peg_._504 and 1423727_._3_._peg_._994 and 1423727_._3_._peg_._995

99. N-Methylhexanamide amidohydrolase, EC 3.5.1.39
   H2O + N-Methylhexanamide <-> Methanamine + Hexanoate  (cytosol)
   Genes: 1423727_._3_._peg_._36

100. UDP-glucose:1,2-diacyl-3-O-(alpha-D-glucopyranosyl)-sn-glycerol (1->2) glucosyltransferase, EC 2.4.1.208
   UDP-glucose + 1,2-Diacyl-3-O-(alpha-D-glucopyranosyl)-sn-glycerol <-> UDP + Glcalpha1->2Glcalpha1->3acyl2Gro  (cytosol)
   Genes: 1423727_._3_._peg_._1921

101. alpha-D-Hexose 1-phosphate 1,6-phosphomutase, EC 5.4.2.2
   alpha-D-Hexose 1-phosphate <-> alpha-D-Hexose 6-phosphate  (cytosol)
   Genes: 1423727_._3_._peg_._1599

102. aminopeptidase, EC 3.4.13.18
   H2O + Ala-Leu -> L-Alanine + L-Leucine  (cytosol)
   Genes: (1423727_._3_._peg_._128 or 1423727_._3_._peg_._1882) or 1423727_._3_._peg_._538

103. isotetradecanoyl-lipoteichoic acid synthesis (n=24), linked, unsubstituted, EC 2.7.8.12
   24 CDPglycerol + Diglucosyl-1,2 diisotetradecanoylglycerol <-> 24 CMP + 24 H+ + Isotetradecanoyllipoteichoic acid (n=24), linked, unsubstituted  (cytosol)
   Genes: 1423727_._3_._peg_._843

104. isotetradecanoyl-lipoteichoic acid synthesis (n=24), unlinked, D-alanine substituted
   24 ATP + 24 D-Alanine + Isotetradecanoyllipoteichoic acid (n=24), linked, unsubstituted -> 24 PPi + 24 AMP + 48 H+ + Isotetradecanoyllipoteichoic acid (n=24), linked, D-alanine substituted  (cytosol)
   Genes: 1423727_._3_._peg_._1693

105. isotetradecanoyl-lipoteichoic acid synthesis (n=24), linked, glucose substituted, EC 2.4.1.52
   24 UDP-glucose + Isotetradecanoyllipoteichoic acid (n=24), linked, unsubstituted <-> 24 UDP + Isotetradecanoyllipoteichoic acid (n=24), linked, glucose substituted  (cytosol)
   Genes: 1423727_._3_._peg_._845

106. Secondary_alcohol:NAD+ oxidoreductase, EC 1.1.1.1
   NAD + Secondary alcohol <-> NADH + H+ + Ketone  (cytosol)
   Genes: 1423727_._3_._peg_._1674

107. Protein biosynthesis
   -> Protein biosynthesis  (cytosol)
   Genes: (1423727_._3_._peg_._1255 or 1423727_._3_._peg_._1624) and (1423727_._3_._peg_._1537 or 1423727_._3_._peg_._23) and 1423727_._3_._peg_._1004 and 1423727_._3_._peg_._1005 and 1423727_._3_._peg_._1194 and 1423727_._3_._peg_._1348 and 1423727_._3_._peg_._1358 and 1423727_._3_._peg_._1360 and 1423727_._3_._peg_._1376 and 1423727_._3_._peg_._1523 and 1423727_._3_._peg_._1524 and 1423727_._3_._peg_._1525 and 1423727_._3_._peg_._1526 and 1423727_._3_._peg_._1527 and 1423727_._3_._peg_._1528 and 1423727_._3_._peg_._1529 and 1423727_._3_._peg_._1530 and 1423727_._3_._peg_._1531 and 1423727_._3_._peg_._1532 and 1423727_._3_._peg_._1533 and 1423727_._3_._peg_._1534 and 1423727_._3_._peg_._1535 and 1423727_._3_._peg_._1536 and 1423727_._3_._peg_._1538 and 1423727_._3_._peg_._1539 and 1423727_._3_._peg_._1540 and 1423727_._3_._peg_._1541 and 1423727_._3_._peg_._1542 and 1423727_._3_._peg_._1543 and 1423727_._3_._peg_._1547 and 1423727_._3_._peg_._1548 and 1423727_._3_._peg_._1550 and 1423727_._3_._peg_._1562 and 1423727_._3_._peg_._1563 and 1423727_._3_._peg_._1607 and 1423727_._3_._peg_._1608 and 1423727_._3_._peg_._1630 and 1423727_._3_._peg_._1634 and 1423727_._3_._peg_._1681 and 1423727_._3_._peg_._1726 and 1423727_._3_._peg_._1731 and 1423727_._3_._peg_._1736 and 1423727_._3_._peg_._1769 and 1423727_._3_._peg_._1797 and 1423727_._3_._peg_._181 and 1423727_._3_._peg_._1820 and 1423727_._3_._peg_._195 and 1423727_._3_._peg_._225 and 1423727_._3_._peg_._267 and 1423727_._3_._peg_._269 and 1423727_._3_._peg_._293 and 1423727_._3_._peg_._386 and 1423727_._3_._peg_._407 and 1423727_._3_._peg_._408 and 1423727_._3_._peg_._416 and 1423727_._3_._peg_._422 and 1423727_._3_._peg_._423 and 1423727_._3_._peg_._481 and 1423727_._3_._peg_._493 and 1423727_._3_._peg_._497 and 1423727_._3_._peg_._515 and 1423727_._3_._peg_._522 and 1423727_._3_._peg_._539 and 1423727_._3_._peg_._541 and 1423727_._3_._peg_._566 and 1423727_._3_._peg_._567 and 1423727_._3_._peg_._592 and 1423727_._3_._peg_._593 and 1423727_._3_._peg_._597 and 1423727_._3_._peg_._6 and 1423727_._3_._peg_._621 and 1423727_._3_._peg_._809 and 1423727_._3_._peg_._810 and 1423727_._3_._peg_._811

108. isohexadecanoyl-Diacylglycerol kinase, EC 2.7.1.107
   ATP + 1,2-Diisohexadecanoyl-sn-glycerol <-> ADP + 1,2-diisohexadecanoyl-sn-glycerol 3-phosphate  (cytosol)
   Genes: 1423727_._3_._peg_._412

109. isohexadecanoyl-phosphatidate cytidylyltransferase, EC 2.7.7.41
   CTP + 1,2-diisohexadecanoyl-sn-glycerol 3-phosphate <-> PPi + H+ + CDP-1,2-diisohexadecanoylglycerol  (cytosol)
   Genes: 1423727_._3_._peg_._476